A KEGG organism pathway
Organism: Dickeya solani IPO 2222 (Prokaryotes > Bacteria > Enterobacteria > Dickeya)
Projected from a reference pathway through KEGG orthologs, so not all of it need apply to this organism.

Reaction sequence 1
1. Sulfate => Adenylyl sulfate. ATP + Sulfate <=> Diphosphate + Adenylyl sulfate (R00529, EC 2.7.7.4). Catalysed by sulfate adenylyltransferase subunit 1: cysN (A4U42_04485); sulfate adenylyltransferase subunit 2: A4U42_04490.
2. Adenylyl sulfate => 3'-Phosphoadenylyl sulfate. ATP + Adenylyl sulfate <=> ADP + 3'-Phosphoadenylyl sulfate (R00509, EC 2.7.1.25). Catalysed by adenylylsulfate kinase: A4U42_04480.
3. 3'-Phosphoadenylyl sulfate => Sulfite. Thioredoxin + 3'-Phosphoadenylyl sulfate <=> Thioredoxin disulfide + Sulfite + Adenosine 3',5'-bisphosphate (R02021, EC 1.8.4.8). Catalysed by phosphoadenosine phosphosulfate reductase: A4U42_04500.
4. Sulfite => Hydrogen sulfide. Hydrogen sulfide + 3 NADP+ + 3 H2O <=> Sulfite + 3 NADPH + 3 H+ (R00858, EC 1.8.1.2). Catalysed by sulfite reductase (NADPH) flavoprotein alpha-component: cysJ (A4U42_04510); sulfite reductase (NADPH) hemoprotein beta-component: A4U42_04505.

Further reactions
- Hydrogen sulfide => L-Cysteine. O-Acetyl-L-serine + Hydrogen sulfide <=> L-Cysteine + Acetate (R00897, EC 2.5.1.47). Catalysed by cysteine synthase: A4U42_13320, A4U42_14570.

Name of this pathway: Sulfur cycle - Dickeya solani IPO 2222
KEGG pathway dso01320
Class: Pathway map

Modules complete in this genome
- Cysteine biosynthesis, serine => cysteine (M00021)
- Assimilatory sulfate reduction, sulfate => H2S (M00176)
